160404.0 (lanl/friendlyNets): Transport
Organism: Anaerotignum lactatifermentans
81 reactions and 77 genes.
The model file names no subsystems; reactions are grouped by the subsystem or pathway that their identifiers have in BiGG, VMH, KEGG or MetaCyc, so a group may be only a fragment of its pathway.

reaction | equation | compartment | EC | gene rule | PMID
Transport of dicarboxylates, extracellular | H+ [extracellular space] + Fumarate [extracellular space] <-> Fumarate [cytosol] + H+ [cytosol] | several | 2.A.56.-.- | SHJ79626.1 | -
D-galactose transport via ABC system | Galactose [extracellular space] + H2O [cytosol] + ATP [cytosol] -> Galactose [cytosol] + ADP [cytosol] + Phosphate [cytosol] + H+ [cytosol] | several | - | SHK66228.1 or SHK66194.1 or SHK66304.1 or SHK66269.1 | -
Transport of succinate, extracellular | Succinate [extracellular space] + H+ [extracellular space] <-> Succinate [cytosol] + H+ [cytosol] | several | 2.A.56.-.- | SHJ79626.1 | -
L-methionine R-oxide transport via ABC system | L-methionine R-oxide [extracellular space] + H2O [cytosol] + ATP [cytosol] -> L-methionine R-oxide [cytosol] + ADP [cytosol] + Phosphate [cytosol] + H+ [cytosol] | several | - | (SHJ80967.1 or SHK78964.1) and (SHK79004.1 or SHJ81002.1) | -
Lead (Pb+2) ABC transporter | Pb [cytosol] + H2O [cytosol] + ATP [cytosol] -> Pb [extracellular space] + ADP [cytosol] + Phosphate [cytosol] + H+ [cytosol] | several | - | SHL11571.1 or SHK65221.1 or SHK84946.1 or SHJ55472.1 | -
salicin transport via PEP:Pyr PTS | Phosphoenolpyruvate [cytosol] + Salicin [extracellular space] <-> Salicin-6P [cytosol] + Pyruvate [cytosol] | several | - | SHK81437.1 | -
D-glucosamine transport via PEP:Pyr PTS | GLUM [extracellular space] + Phosphoenolpyruvate [cytosol] <-> D-Glucosamine phosphate [cytosol] + Pyruvate [cytosol] | several | - | SHK81437.1 | -
D-fructose transport via PEP:Pyr PTS | D-Fructose [extracellular space] + Phosphoenolpyruvate [cytosol] <-> D-fructose-1-phosphate [cytosol] + Pyruvate [cytosol] | several | - | SHK93753.1 or SHK93753.1 or SHK81437.1 or SHK93753.1 | -
mannitol transport via PEP:Pyr PTS | D-Mannitol [extracellular space] + Phosphoenolpyruvate [cytosol] <-> D-mannitol-1-phosphate [cytosol] + Pyruvate [cytosol] | several | - | SHK81328.1 or SHK81437.1 or SHK81328.1 or SHK81328.1 | -
maltose transport via PEP:Pyr PTS | Maltose [extracellular space] + Phosphoenolpyruvate [cytosol] <-> maltose-6-phosphate [cytosol] + Pyruvate [cytosol] | several | - | SHK81437.1 | -
sucrose transport via PEP:Pyr PTS | Sucrose [extracellular space] + Phosphoenolpyruvate [cytosol] <-> 6-Phosphosucrose [cytosol] + Pyruvate [cytosol] | several | - | SHK81437.1 | -
Galactitol transport via PEP:Pyr PTS | Dulcose [extracellular space] + Phosphoenolpyruvate [cytosol] <-> Galactitol 1-phosphate [cytosol] + Pyruvate [cytosol] | several | - | SHK81437.1 | -
N-Acetyl-D-glucosamine transport via PEP:Pyr PTS | N-Acetyl-D-glucosamine [extracellular space] + Phosphoenolpyruvate [cytosol] <-> N-Acetyl-D-glucosamine 6-phosphate [cytosol] + Pyruvate [cytosol] | several | - | SHK81437.1 | -
arbutin transport via PEP:Pyr PTS | Ursin [extracellular space] + Phosphoenolpyruvate [cytosol] <-> Arbutin-6P [cytosol] + Pyruvate [cytosol] | several | - | SHK81437.1 | -
D-sorbitol transport via PEP:Pyr PTS (periplasm) | Sorbitol [extracellular space] + Phosphoenolpyruvate [cytosol] <-> Sorbitol 6-phosphate [cytosol] + Pyruvate [cytosol] | several | - | SHK81437.1 | -
D-mannose transport via PEP:Pyr PTS | D-Mannose [extracellular space] + Phosphoenolpyruvate [cytosol] <-> D-mannose-6-phosphate [cytosol] + Pyruvate [cytosol] | several | - | SHK81437.1 | -
D-glucose transport via PEP:Pyr PTS | D-Glucose [extracellular space] + Phosphoenolpyruvate [cytosol] <-> D-glucose-6-phosphate [cytosol] + Pyruvate [cytosol] | several | - | SHK81437.1 | -
trehalose transport via PEP:Pyr PTS | TRHL [extracellular space] + Phosphoenolpyruvate [cytosol] <-> Trehalose 6-phosphate [cytosol] + Pyruvate [cytosol] | several | - | SHK81437.1 | -
Na+/Proline-L symporter | L-Proline [extracellular space] + Na+ [extracellular space] <-> L-Proline [cytosol] + Na+ [cytosol] | several | - | SHL02968.1 | -
Cadmium-translocating P-type ATPase | Cd2+ [cytosol] + H2O [cytosol] + ATP [cytosol] -> Cd2+ [extracellular space] + ADP [cytosol] + Phosphate [cytosol] + H+ [cytosol] | several | 3.6.3.3, 3.6.3.46, 3.A.3.-.- | SHL11571.1 or SHK65221.1 or SHK84946.1 or SHJ55472.1 | -
Na+/glutamate symport | L-Glutamate [extracellular space] + Na+ [extracellular space] <-> L-Glutamate [cytosol] + Na+ [cytosol] | several | - | SHJ87789.1 | -
GLUt2 | L-Glutamate [extracellular space] + H+ [extracellular space] <-> L-Glutamate [cytosol] + H+ [cytosol] | several | - | SHJ87789.1 | -
Branched chain amino acid:H+ symporter (Leucine) | L-Leucine [extracellular space] + H+ [extracellular space] <-> L-Leucine [cytosol] + H+ [cytosol] | several | - | SHK70643.1 | -
chromate transport out via proton antiport | chromate [cytosol] + H+ [extracellular space] <-> chromate [extracellular space] + H+ [cytosol] | several | 2.A.51.-.- | SHJ82259.1 or SHJ82289.1 | -
transport of (r)-3-hydroxybutanoate [extraorganism-cytosol](passive) | (R)-3-Hydroxybutanoate [extracellular space] <-> (R)-3-Hydroxybutanoate [cytosol] | several | - | SHJ87633.1 | -
nickel transport via ABC system | Ni2+ [extracellular space] + H2O [cytosol] + ATP [cytosol] -> Ni2+ [cytosol] + ADP [cytosol] + Phosphate [cytosol] + H+ [cytosol] | several | 3.6.3.24, 7.2.2.i | SHK64728.1 or SHK64691.1 or SHK64623.1 or SHK64655.1 or SHK64765.1 | -
potassium irreversible transport via proton symporter | K+ [extracellular space] + H+ [extracellular space] <-> K+ [cytosol] + H+ [cytosol] | several | 2.A.37.-.- | SHL46399.1 or SHL46349.1 | -
phosphate-transporting ATPase | Phosphate [extracellular space] + H2O [cytosol] + ATP [cytosol] -> ADP [cytosol] + 2 Phosphate [cytosol] + H+ [cytosol] | several | 3.6.3.27, 3.A.1.7.-, 7.3.2.1 | SHL31360.1 or SHL31398.1 or SHL31274.1 or SHK73999.1 or SHL31320.1 | -
nonpolar-amino-acid-transporting ATPase | L-Methionine [extracellular space] + H2O [cytosol] + ATP [cytosol] -> ADP [cytosol] + Phosphate [cytosol] + L-Methionine [cytosol] + H+ [cytosol] | several | 3.6.3.22 | SHK86384.1 or SHK78919.1 or SHJ80939.1 or ((SHJ80967.1 or SHK78964.1) and (SHK79004.1 or SHJ81002.1)) | -
zinc transport via ABC system | Zn2+ [extracellular space] + H2O [cytosol] + ATP [cytosol] -> Zn2+ [cytosol] + ADP [cytosol] + Phosphate [cytosol] + H+ [cytosol] | several | 3.A.1.15.-, 7.2.2.s | SHL27360.1 or SHK92581.1 or SHK92624.1 | -
Branched chain amino acid:H+ symporter (Isoleucine) | L-Isoleucine [extracellular space] + H+ [extracellular space] <-> L-Isoleucine [cytosol] + H+ [cytosol] | several | - | SHK70643.1 | -
spermidine transport via ABC system | Spermidine [extracellular space] + H2O [cytosol] + ATP [cytosol] -> Spermidine [cytosol] + ADP [cytosol] + Phosphate [cytosol] + H+ [cytosol] | several | 3.6.3.31 | SHJ63900.1 or SHJ63859.1 or SHL35444.1 or SHJ63939.1 or SHJ63814.1 | -
D-methionine transport via ABC system | D-Methionine [extracellular space] + H2O [cytosol] + ATP [cytosol] -> D-Methionine [cytosol] + ADP [cytosol] + Phosphate [cytosol] + H+ [cytosol] | several | 7.4.2.j | (SHJ80967.1 or SHK78964.1) and (SHK79004.1 or SHJ81002.1) | -
Aspartate-H+ symport | L-Aspartate [extracellular space] + H+ [extracellular space] <-> L-Aspartate [cytosol] + H+ [cytosol] | several | - | SHJ87789.1 | -
L-alanine transport in via proton symport | L-Alanine [extracellular space] + H+ [extracellular space] <-> L-Alanine [cytosol] + H+ [cytosol] | several | - | SHK10426.1 | -
Alanine-Sodium symporter | L-Alanine [extracellular space] + Na+ [extracellular space] <-> L-Alanine [cytosol] + Na+ [cytosol] | several | - | SHK10426.1 | -
putrescine transport via ABC system | Putrescine [extracellular space] + H2O [cytosol] + ATP [cytosol] -> ADP [cytosol] + Phosphate [cytosol] + H+ [cytosol] + Putrescine [cytosol] | several | 3.6.3.31 | SHJ63900.1 or SHJ63859.1 or SHL35444.1 or SHJ63939.1 or SHJ63814.1 | -
Xanthine ion-coupled transport | XAN [extracellular space] + H+ [extracellular space] <-> H+ [cytosol] + XAN [cytosol] | several | 2.A.40.-.- | SHJ74146.1 | -
NADH dehydrogenase (ubiquinone-8 & 3.5 protons) | NADH [cytosol] + 4.5 H+ [cytosol] + Ubiquinone-8 [cytosol] <-> NAD [cytosol] + 3.5 H+ [extracellular space] + Ubiquinol-8 [cytosol] | several | 1.6.5.3 | SHK38195.1 | -
allantoin transport in via proton symport | Allantoin [extracellular space] + H+ [extracellular space] <-> Allantoin [cytosol] + H+ [cytosol] | several | - | SHL42428.1 | -
riboflavin transport in via proton symport | Riboflavin [extracellular space] + H+ [extracellular space] <-> H+ [cytosol] + Riboflavin [cytosol] | several | - | SHL16944.1 | -
L-arabinose transport via ABC system | L-Arabinose [extracellular space] + H2O [cytosol] + ATP [cytosol] -> L-Arabinose [cytosol] + ADP [cytosol] + Phosphate [cytosol] + H+ [cytosol] | several | - | SHK81865.1 or SHK81825.1 or SHK81886.1 | -
D-alanine transport via proton symport | D-Alanine [extracellular space] + H+ [extracellular space] <-> H+ [cytosol] + D-Alanine [cytosol] | several | 2.A.3.1.- | SHK10426.1 | -
cytosine transport in via proton symport | Cytosine [extracellular space] + H+ [extracellular space] <-> Cytosine [cytosol] + H+ [cytosol] | several | - | SHL42428.1 | -
Thiamine transporter | Thiamin [extracellular space] + H+ [extracellular space] <-> Thiamin [cytosol] + H+ [cytosol] | several | - | SHL42428.1 | -
iron (II) transport via diffusion (extracellular to periplasm) | Fe2+ [cytosol] <-> Fe2+ [extracellular space] | several | - | SHL16146.1 or SHK64885.1 or SHL16008.1 or SHJ58178.1 | -
Maltose-ABC transport | H2O [cytosol] + ATP [cytosol] + Maltose [extracellular space] -> ADP [cytosol] + Phosphate [cytosol] + H+ [cytosol] + Maltose [cytosol] | several | 3.6.3.18, 3.6.3.19, 3.A.1.1.- | SHL35492.1 or SHL35544.1 | -
L-lactate reversible transport via proton symport | L-Lactate [extracellular space] + H+ [extracellular space] <-> H+ [cytosol] + L-Lactate [cytosol] | several | - | SHJ93348.1 | -
formate transport in via proton symport | Formate [extracellular space] + H+ [extracellular space] <-> Formate [cytosol] + H+ [cytosol] | several | - | SHL01440.1 | -
Proton sodium antiport | H+ [cytosol] + Na+ [extracellular space] <-> H+ [extracellular space] + Na+ [cytosol] | several | - | ((SHK60435.1 or SHK61017.1) and (SHL25792.1 or SHK27109.1)) or SHL25792.1 or SHK27109.1 | -
phosphonate-transporting ATPase | Phosphonate [extracellular space] + H2O [cytosol] + ATP [cytosol] -> Phosphonate [cytosol] + ADP [cytosol] + Phosphate [cytosol] + H+ [cytosol] | several | 3.6.3.28, 7.3.2.2 | SHK39759.1 or SHK39801.1 or SHK39714.1 or SHK39843.1 | -
cobalt (Co+2) transport via diffusion (extracellular to periplasm) | Co2+ [cytosol] <-> Co2+ [extracellular space] | several | - | SHJ73676.1 | -
L-methionine S-oxide transport via ABC system | L-Methionine S-oxide [extracellular space] + H2O [cytosol] + ATP [cytosol] -> ADP [cytosol] + Phosphate [cytosol] + H+ [cytosol] + L-Methionine S-oxide [cytosol] | several | - | (SHJ80967.1 or SHK78964.1) and (SHK79004.1 or SHJ81002.1) | -
Mercury (Hg+2) ABC transporter (periplasm) | Hg2+ [cytosol] + H2O [cytosol] + ATP [cytosol] -> Hg2+ [extracellular space] + ADP [cytosol] + Phosphate [cytosol] + H+ [cytosol] | several | - | SHL11571.1 or SHK65221.1 or SHK84946.1 or SHJ55472.1 | -
phosphate transport in/out via three Na+ symporter | Phosphate [extracellular space] + 3 Na+ [extracellular space] <-> Phosphate [cytosol] + 3 Na+ [cytosol] | several | 2.A.58.-.- | SHJ74647.1 | -
sulfate transport in via proton symport | Sulfate [extracellular space] + H+ [extracellular space] <-> Sulfate [cytosol] + H+ [cytosol] | several | 2.A.53.-.- | SHK27013.1 | -
Biotin ABC transporter | BIOT [extracellular space] + H2O [cytosol] + ATP [cytosol] -> ADP [cytosol] + Phosphate [cytosol] + H+ [cytosol] + BIOT [cytosol] | several | - | SHJ52041.1 or SHK84268.1 | -
potassium transport out via proton antiport | H+ [extracellular space] + K+ [cytosol] <-> H+ [cytosol] + K+ [extracellular space] | several | 2.A.37.-.- | SHJ86038.1 | -
choline transport via proton symport (periplasm) | Choline [extracellular space] + H+ [extracellular space] <-> Choline [cytosol] + H+ [cytosol] | several | - | SHK56252.1 | -
L-valine transport in via proton symport | L-Valine [extracellular space] + H+ [extracellular space] <-> L-Valine [cytosol] + H+ [cytosol] | several | - | SHK70643.1 | -
Uracil permease | Uracil [extracellular space] + H+ [extracellular space] <-> H+ [cytosol] + Uracil [cytosol] | several | 2.A.40.-.- | SHJ74146.1 or SHL42428.1 | -
ATP phosphohydrolase (polar-amino-acid-importing) | L-Glutamine [extracellular space] + H2O [cytosol] + ATP [cytosol] -> ADP [cytosol] + Phosphate [cytosol] + L-Glutamine [cytosol] + H+ [cytosol] | several | 3.6.3.21, 7.4.2.1 | SHK72190.1 | -
H2Ot5 | H2O [cytosol] -> H2O [extracellular space] | several | - | - | -
ATP phosphohydrolase (ferric-ion-transporting) | fe3 [extracellular space] + H2O [cytosol] + ATP [cytosol] -> fe3 [cytosol] + ADP [cytosol] + Phosphate [cytosol] + H+ [cytosol] | several | 3.6.3.30, 7.2.2.e | - | -
CO2 transporter via diffusion | CO2 [extracellular space] <-> CO2 [cytosol] | several | - | - | -
calcium transport in/out via proton antiporter | Ca2+ [extracellular space] + H+ [cytosol] -> Ca2+ [cytosol] + H+ [extracellular space] | several | 2.A.19.-.- | - | -
Heme transport via ABC system | H2O [cytosol] + ATP [cytosol] + Heme [extracellular space] -> ADP [cytosol] + Phosphate [cytosol] + Heme [cytosol] + H+ [cytosol] | several | - | - | -
L-tryptophan transport in via proton symport | L-Tryptophan [extracellular space] + H+ [extracellular space] -> L-Tryptophan [cytosol] + H+ [cytosol] | several | 2.A.3.1.- | - | -
manganese transport in via proton symport | Mn2+ [extracellular space] + H+ [extracellular space] -> Mn2+ [cytosol] + H+ [cytosol] | several | 2.A.55.-.- | - | -
folate transport via proton simport | H+ [extracellular space] + Folate [extracellular space] -> H+ [cytosol] + Folate [cytosol] | several | - | - | -
1,2 diacylglycerol transport via flipping (periplasm to cytoplasm, n-C18:0) | 1,2-Diacyl-sn-glycerol dioctadecanoyl [extracellular space] -> 1,2-Diacyl-sn-glycerol dioctadecanoyl [cytosol] | several | - | - | -
Reduced glutathione via ABC system (periplasm) | H2O [cytosol] + ATP [cytosol] + GSH [extracellular space] -> ADP [cytosol] + Phosphate [cytosol] + GSH [cytosol] + H+ [cytosol] | several | 7.4.2.i | - | -
Chloride/proton antiport | H+ [cytosol] + 2 Cl- [extracellular space] -> H+ [extracellular space] + 2 Cl- [cytosol] | several | - | - | -
TRANS-RXNBWI-115525 | H+ [cytosol] + fe3 [extracellular space] -> H+ [extracellular space] + fe3 [cytosol] | several | - | - | -
Copper transport via ABC system | Cu2+ [extracellular space] + H2O [cytosol] + ATP [cytosol] -> Cu2+ [cytosol] + ADP [cytosol] + Phosphate [cytosol] + H+ [cytosol] | several | - | SHL11571.1 or SHK65221.1 or SHK84946.1 or SHJ55472.1 | -
Copper-transporting ATPase | H2O [cytosol] + ATP [cytosol] + Cu2+ [cytosol] -> ADP [cytosol] + Phosphate [cytosol] + Cu2+ [extracellular space] + H+ [cytosol] | several | 3.6.3.-, 3.6.3.4, 3.A.3.-.- | SHL11571.1 or SHK65221.1 or SHK84946.1 or SHJ55472.1 | -
magnesium transport in/out via permease (no H+) | Mg [cytosol] <-> Mg [extracellular space] | several | 1.A.35.-.- | SHJ73676.1 | -
Mg2+-importing ATPase | H2O [cytosol] + ATP [cytosol] + Mg [extracellular space] -> ADP [cytosol] + Phosphate [cytosol] + H+ [cytosol] + Mg [cytosol] | several | 3.6.3.2, 7.2.2.m | - | -
magnesium (Mg+2) transport in/out via proton antiport (periplasm) | 2 H+ [cytosol] + Mg [extracellular space] -> 2 H+ [extracellular space] + Mg [cytosol] | several | - | - | -
cytochrome-aa oxidase (2 protons translocated) | cytochrome-aa-red [cytosol] + 0.5 O2 [cytosol] + 4 H+ [cytosol] -> cytochrome-aa-ox [cytosol] + H2O [cytosol] + 2 H+ [extracellular space] | several | - | - | -
cytochrome-aa reductase (menaquinol: 2 protons) | Menaquinol 8 [cytosol] + cytochrome-aa-ox [cytosol] -> 2 H+ [extracellular space] + Menaquinone 8 [cytosol] + cytochrome-aa-red [cytosol] | several | - | - | -

Genes: SHJ79626.1, SHK66228.1, SHK66194.1, SHK66304.1, SHK66269.1, SHJ80967.1, SHK78964.1, SHK79004.1, SHJ81002.1, SHL11571.1, SHK65221.1, SHK84946.1, SHJ55472.1, SHK81437.1, SHL02968.1, SHK93753.1, SHJ87789.1, SHK81328.1, SHK70643.1, SHJ82259.1, SHJ82289.1, SHJ87633.1, SHK64728.1, SHK64691.1, SHK64623.1, SHK64655.1, SHK64765.1, SHL46399.1, SHL46349.1, SHL31360.1, SHL31398.1, SHL31274.1, SHK73999.1, SHL31320.1, SHK86384.1, SHK78919.1, SHJ80939.1, SHL27360.1, SHK92581.1, SHK92624.1, SHJ63900.1, SHJ63859.1, SHL35444.1, SHJ63939.1, SHJ63814.1, SHK10426.1, SHJ74146.1, SHK38195.1, SHL42428.1, SHL16944.1, SHK81865.1, SHK81825.1, SHK81886.1, SHL16146.1, SHK64885.1, SHL16008.1, SHJ58178.1, SHL35492.1, SHL35544.1, SHJ93348.1, SHL01440.1, SHK60435.1, SHK61017.1, SHL25792.1, SHK27109.1, SHK39759.1, SHK39801.1, SHK39714.1, SHK39843.1, SHJ73676.1, SHJ74647.1, SHK27013.1, SHJ52041.1, SHK84268.1, SHJ86038.1, SHK56252.1, SHK72190.1